Sphingolipid metabolism in Streptococcus mutans U2A
Subsystem of AGORA2 Streptococcus mutans U2A, a genome-scale metabolic model of Streptococcus mutans U2A, version 2.01. It holds 3 reactions and 1 gene.

1. N-Acetyl-D-galactosaminyl-(N-acetylneuraminyl)-D-galactosyl-D-glucosylceramide Hydrolase (AGAGGCERH)
   N-Acetyl-D-galactosaminyl-1,4-beta-N-acetylneuraminyl-2,3-alpha-D- galactosyl-1,4-beta-D-glucosylceramide + H2O <-> N-acetylneuraminate + GA2  (cytosol)
   Genes: SMU86_RS03205

2. (N-Acetylneuraminyl)-D-galactosyl-D-glucosylceramide hydrolase (DGALGCH)
   beta-D-Galactosyl-1,4-beta-D-glucosylceramide + N-acetylneuraminate <-> alpha-N-acetylneuraminosyl-(2->3)-beta-D-galactosyl-(1->4)-beta-D-glucosylceramide(1-) + H2O  (cytosol)
   Genes: SMU86_RS03205

3. Sialidase, Cytosol (Neu2) (NEU21)
   N-acetylneuraminosyl-D-galactosyl-N-acetyl-D-galactosaminyl-(N-acetylneuraminosyl)-D-galactosyl-D-glucosylceramide dianion + H2O -> N-acetylneuraminate + ganglioside GM1  (cytosol)
   Genes: SMU86_RS03205